Vitamin B6 metabolism in Buchnera aphidicola subsp. Acyrthosiphon pisum (strain LL01)
Subsystem of Path2Models BMID000000140757, a genome-scale metabolic model of Buchnera aphidicola subsp. Acyrthosiphon pisum (strain LL01). It holds 2 reactions and 2 genes.
The model assigns no subsystems; reactions are grouped by the KEGG pathway of their KEGG reaction, so a group may be only a fragment of its pathway. Arrows are two-way because the pipeline did not curate directions.

- H2O + 4-(phosphonooxy)-L-threonine <-> 4-hydroxy-L-threonine + phosphate in the intracellular. O-Phospho-4-hydroxy-L-threonine phospho-lyase (adding water) (EC 4.2.3.1), encoded by CWO_00980. KEGG R05086.
- 2-oxoglutarate + 4-(phosphonooxy)-L-threonine <-> (R)-3-hydroxy-2-oxo-4-(phosphonatoooxy)butanoate + L-glutamate in the intracellular. O-Phospho-4-hydroxy-L-threonine:2-oxoglutarate aminotransferase (EC 2.6.1.52), encoded by CWO_01630. KEGG R05085.

Genes: CWO_00980, CWO_01630